AGORA2 Carnobacterium maltaromaticum DSM 20722, a genome-scale metabolic model of Carnobacterium maltaromaticum DSM 20722: subsystems with one or two reactions

1. L-ascorbate 6-phosphate lactonase, EC 3.1.1.-
   L-ascorbate-6-phosphate + Water => 3-keto-L-gulonate-6-phosphate + proton  (cytosol)
   Genes: IV75_RS01000
Subsystem: Ascorbate and aldarate metabolism

1. biotin-carboxyl-carrier-protein:carbon-dioxide ligase (ADP-forming)
   Holocarboxylase (biotin covalent bound to Lys residue of apoC) + ATP + Bicarbonate => ADP + Carboxybiotin-carboxyl-carrier protein + proton + hydrogenphosphate  (cytosol)
   Genes: IV75_RS09435 and IV75_RS01050 and unknown gene and IV75_RS09425
Subsystem: Biotin metabolism

1. 6, 7-Dihydropteridine Reductase, EC 1.5.1.34
   6,7-dihydrobiopterin + proton + Nicotinamide adenine dinucleotide - reduced => Nicotinamide adenine dinucleotide + 5,6,7,8-tetrahydrobiopterin  (cytosol)
   Genes: IV75_RS15300
2. NADPH:6, 7-Dihydropteridine Oxidoreductase Ec:1.5.1.34
   6,7-dihydrobiopterin + proton + Nicotinamide adenine dinucleotide phosphate - reduced => Nicotinamide adenine dinucleotide phosphate + 5,6,7,8-tetrahydrobiopterin  (cytosol)
   Genes: IV75_RS15300
Subsystem: Tetrahydrobiopterin metabolism

1. Glucose-1-Phosphate Thymidylyltransferase, EC 2.7.7.24
   dTTP + D-Glucose 1-phosphate + proton => dTDP-glucose(2-) + Diphosphate  (cytosol)
   Genes: IV75_RS07465
2. DTDPglucose 4, 6-Dehydratase, EC 4.2.1.46
   dTDP-glucose(2-) => dTDP-4-dehydro-6-deoxy-alpha-D-glucose(2-) + Water  (cytosol)
   Genes: IV75_RS07455
Subsystem: Nucleotide sugar metabolism

1. glutamyl-tRNA reductase, EC 1.2.1.70
   L-Glutamyl-tRNA(Glu) + proton + Nicotinamide adenine dinucleotide phosphate - reduced => L-Glutamate 1-semialdehyde + Nicotinamide adenine dinucleotide phosphate + tRNA (Glu)  (cytosol)
   Genes: IV75_RS09325
2. Glutamyl-tRNA synthetase, EC 6.1.1.17
   ATP + L-glutamate + tRNA (Glu) => AMP + L-Glutamyl-tRNA(Glu) + Diphosphate  (cytosol)
   Genes: IV75_RS06345
Subsystem: tRNA Charging

1. Histidase, EC 4.3.1.3
   L-histidine => Ammonium + Urocanate  (cytosol)
   Genes: IV75_RS11410
Subsystem: Histidine metabolism

1. isochorismatase, EC 3.3.2.1
   Water + Isochorismate => 2,3-Dihydro-2,3-dihydroxybenzoate + Pyruvate  (cytosol)
   Genes: IV75_RS02215
Subsystem: Biosynthesis of siderophore group nonribosomal peptides

1. Inorganic Diphosphatase, EC 3.6.1.1
   Water + Diphosphate => proton + 2 hydrogenphosphate  (cytosol)
   Genes: IV75_RS02045 or IV75_RS09650
Subsystem: Oxidative phosphorylation

1. RE1944, EC 2.3.1.65
   ATP + Lipoate <=> lipoyl-AMP(1-) + Diphosphate  (cytosol)
   Genes: IV75_RS10640 or IV75_RS07940
Subsystem: Lipoate metabolism

1. Acetyl-CoA:acetoacetyl-CoA transferase, alpha subunit (EC 2.8.3.8), EC 2.8.3.-
   Naphthyl-2-methyl-succinic acid + Succinyl-CoA <=> Naphthyl-2-methyl-succinyl-CoA + Succinate  (cytosol)
   Genes: IV75_RS11395 and unknown gene
Subsystem: Naphthalene degradation

1. dTDP-4-dehydrorhamnose reductase, reversible, EC 1.1.1.133
   dTDP-4-dehydro-6-deoxy-L-mannose(2-) + proton + Nicotinamide adenine dinucleotide phosphate - reduced <=> dTDP-L-rhamnose + Nicotinamide adenine dinucleotide phosphate  (cytosol)
   Genes: IV75_RS07450
Subsystem: Lipopolysaccharide biosynthesis

1. thiazole phosphate synthesis
   ATP + L-cysteine + 1-deoxy-D-xylulose 5-phosphate + L-tyrosine => 4-Hydroxy-benzyl alcohol + 4-Methyl-5-(2-phosphoethyl)-thiazole + L-alanine + AMP + Carbon dioxide + Water + proton + Diphosphate  (cytosol)
   Genes: unknown genes and (IV75_RS00650 or IV75_RS00455) and unknown genes
2. Thiamin Pyrophosphokinase (Ec 2.7.6.2)
   ATP + Thiamin => AMP + proton + Thiamine diphosphate  (cytosol)
   Genes: IV75_RS01315
Subsystem: Thiamine metabolism

1. Peptide-methionine thioredoxin-disulfide S-oxidoreductase
   Water + Peptide-L-methionine + Oxidized thioredoxin <=> Peptide-L-methionine (R)-S-oxide + Reduced thioredoxin  (cytosol)
   Genes: IV75_RS09735
Subsystem: Others

1. Thioredoxin reductase (EC 1.8.1.9)
   proton + Nicotinamide adenine dinucleotide phosphate - reduced + Oxidized thioredoxin <=> Nicotinamide adenine dinucleotide phosphate + Reduced thioredoxin  (cytosol)
   Genes: IV75_RS07205 or IV75_RS02355 or IV75_RS12085
Subsystem: Sulfur metabolism